Path2Models BMID000000140247: Cyanoamino acid metabolism
Organism: Pseudomonas aeruginosa (strain UCBPP-PA14)
11 reactions and 27 genes.
The model assigns no subsystems; reactions are grouped by the KEGG pathway of their KEGG reaction, so a group may be only a fragment of its pathway. Arrows are two-way because the pipeline did not curate directions.

reaction | equation | compartment | EC | gene rule | PMID
MNXR41383_i: (5-Glutamyl)-peptide:amino-acid 5-glutamyltransferase | H2O + gamma-Glutamyl-beta-cyanoalanine ⇌ H(+) + 3-cyano-L-alaninate + L-glutamate | intracellular | 2.3.2.2 | PA14_02050 or PA14_04730 or PA14_46960 | -
MNXR59575_i: gamma-Glutamyl-beta-aminopropiononitrile amidohydrolase | H2O + gamma-glutamyl-beta-aminopropiononitrile ⇌ β-aminopropionitrile + L-glutamate | intracellular | 2.3.2.2 | PA14_02050 or PA14_04730 or PA14_46960 | -
MNXR22682_i: RXN-5341.c | H2O + linamarin ⇌ beta-D-glucose + 2-hydroxy-2-methylpropanenitrile | intracellular | 3.2.1.21 | PA14_42230 or MetaCyc_GI5K_3409_MONOMER | -
MNXR23958_i: RXN-9674.c | beta-D-glucose + (2R)-2-hydroxy-2-methylbutanenitrile ⇌ lotaustralin + H2O | intracellular | 3.2.1.21 | PA14_42230 or MetaCyc_GI5K_3409_MONOMER | -
MNXR12066_i: RXN-9588.c | H2O + dhurrin ⇌ beta-D-glucose + (S)-4-hydroxymandelonitrile | intracellular | 3.2.1.-, 3.2.1.21 | PA14_42230 | -
MNXR59140_i: glycine:acceptor oxidoreductase (cyanide-forming) | CO(2) + 2 AH2 + hydrogen cyanide ⇌ glycine + 2 an oxidized electron acceptor | intracellular | 1.4.99.5 | PA14_36310 or PA14_36320 or PA14_36330 or MetaCyc_GI5K_2941_MONOMER or MetaCyc_GI5K_2942_MONOMER or MetaCyc_GI5K_2943_MONOMER | -
MNXR2619_i: 5,10-Methylenetetrahydrofolate:glycine hydroxymethyltransferase | (6R)-5,10-methylenetetrahydrofolate + H2O + glycine ⇌ L-serine + (6S)-5,6,7,8-tetrahydrofolate | intracellular | 2.1.2.1 | PA14_33010 or PA14_60890 or PA14_71460 or PA14_33040 or PA14_68870 or MetaCyc_GI5K_2677_MONOMER or MetaCyc_GI5K_4970_MONOMER or MetaCyc_GI5K_5820_MONOMER | -
MNXR8496_i: amygdalin beta-glucosidase | H2O + (R)-amygdalin ⇌ (R)-prunasin + D-glucopyranose | intracellular | 3.2.1.117, 3.2.1.21 | PA14_42230 | -
MNXR8497_i: (R)-Prunasin beta-D-glucohydrolase | H2O + (R)-prunasin ⇌ mandelonitrile + D-glucopyranose | intracellular | 3.2.1.118, 3.2.1.21 | PA14_42230 | -
MNXR842_i: L-Asparagine amidohydrolase | NH4(+) + L-aspartate(1-) ⇌ L-asparagine zwitterion + H2O | intracellular | 3.5.1.1, 3.5.1.38, 3.5.5.4 | PA14_35440 or PA14_46970 or PA14_00640 or PA14_19370 or PA14_37560 or MetaCyc_GI5K_2869_MONOMER | -
MNXR844_i: L-aspartate:ammonia ligase (AMP-forming) | H(+) + diphosphate(3-) + AMP + L-asparagine zwitterion ⇌ NH4(+) + ATP + L-aspartate(1-) | intracellular | 6.3.1.1, 6.3.5.4 | PA14_00640 or PA14_19370 or PA14_35440 or PA14_37560 or PA14_46970 or MetaCyc_GI5K_1552_MONOMER or MetaCyc_GI5K_3041_MONOMER | -

Genes: PA14_35440, PA14_46970, PA14_00640, PA14_19370, PA14_37560, MetaCyc_GI5K_2869_MONOMER, PA14_33010, PA14_60890, PA14_71460, PA14_33040, PA14_68870, MetaCyc_GI5K_2677_MONOMER, MetaCyc_GI5K_4970_MONOMER, MetaCyc_GI5K_5820_MONOMER, PA14_02050, PA14_04730, PA14_46960, PA14_42230, MetaCyc_GI5K_3409_MONOMER, PA14_36310, PA14_36320, PA14_36330, MetaCyc_GI5K_2941_MONOMER, MetaCyc_GI5K_2942_MONOMER, MetaCyc_GI5K_2943_MONOMER, MetaCyc_GI5K_1552_MONOMER, MetaCyc_GI5K_3041_MONOMER